AraGEM (desmondlun/MOST): beta-Alanine metabolism
Organism: Arabidopsis thaliana
11 reactions and 15 genes.

- Malonyl-CoA → Acetyl-CoA + CO2_c in the cytosol. malonyl-CoA decarboxylase family protein (EC 4.1.1.9), no gene assigned.
- 3-Ureidopropionate + H2O_c ⇌ beta-Alanine + CO2_c + NH3_c in the cytosol. beta-ureidopropionase (EC 3.5.1.6), encoded by BETA-UP [AT5G64370].
- ATP_c + (R)-Pantoate + beta-Alanine → AMP_c + Pyrophosphate_c + Pantothenate in the cytosol. pantoate-beta-alanine ligase (EC 6.3.2.1), encoded by PANC [AT5G48840].
- L-Aspartate_c → beta-Alanine + CO2_c in the cytosol. glutamate decarboxylase 2 (GAD 2) (EC 4.1.1.11), no gene assigned.
- Propanoyl-CoA + FAD ⇌ FADH2 + Propenoyl-CoA in the cytosol. acyl-CoA dehydrogenase-related (EC 1.3.99.3), encoded by IBR3 [AT3G06810].
- 3-Hydroxypropionyl-CoA ⇌ Propenoyl-CoA + H2O_c in the cytosol. enoyl-CoA hydratase/isomerase family protein (EC 4.2.1.17), encoded by MFP2 [AT3G06860] or ECHIA [AT4G16210] or AT4G16800 or AIM1 [AT4G29010].
- beta-Aminopropion aldehyde + NAD+ + H2O_c → beta-Alanine + NADH in the cytosol. aldehyde dehydrogenase, mitochondrial (ALDH3) (EC 1.2.1.3), encoded by ALDH2B7 [AT1G23800] or ALDH7B4 [AT1G54100] or ALDH2B4 [AT3G48000] or ALDH3I1 [AT4G34240].
- 5,6-Dihydrouracil + H2O_c ⇌ 3-Ureidopropionate in the cytosol. dihydropyrimidinase (EC 3.5.2.2), encoded by PYD2 [AT5G12200].
- 1,3-Diaminopropane + Oxygen_c + H2O_c → beta-Aminopropion aldehyde + NH3_c + H2O2 in the cytosol. copper amine oxidase, putative (EC 1.4.3.21, 1.4.3.22), encoded by AT2G42490 or AT3G43670 or AO1 [AT4G14940].
- S-Adenosylmethioninamine + Spermidine ⇌ 5'-Methylthioadenosine + Spermine in the cytosol. spermidine synthase 1 (SPDSYN1) / putrescine aminopropyltransferase 1 (EC 2.5.1.22), no gene assigned.
- 5,6-Dihydrouracil + NADP+ ⇌ Uracil + NADPH + H+_c in the cytosol. 5,6-Dihydrouracil:NADP+ oxidoreductase, no gene assigned.